One subsystem of KBase model GCF_000193395.1, a genome-scale metabolic model of Prevotella denticola F0289: 3 reactions and 6 genes.
The model file names no subsystems; reactions are grouped by the subsystem or pathway that their identifiers have in BiGG, VMH, KEGG or MetaCyc, so a group may be only a fragment of its pathway.

- ATP + CoA + Acetoacetate -> PPi + AMP + H+ + Acetoacetyl-CoA in the cytosol. Acetoacetate:CoA ligase (AMP-forming) (EC 6.2.1.16), encoded by HMPREF9137_RS09690 and HMPREF9137_RS01650 and HMPREF9137_RS06095 and HMPREF9137_RS06090. KEGG R01357.
- Phosphate + Butyryl-CoA <-> CoA + Butanoylphosphate in the cytosol. butanoyl-CoA:phosphate butanoyltransferase (EC 2.3.1.19), encoded by HMPREF9137_RS05105. KEGG R01174.
- ATP + Butyrate <-> ADP + Butanoylphosphate in the cytosol. ATP:butanoate 1-phosphotransferase (EC 2.7.2.7), encoded by HMPREF9137_RS05100. KEGG R01688.

Genes: HMPREF9137_RS09690, HMPREF9137_RS01650, HMPREF9137_RS06095, HMPREF9137_RS06090, HMPREF9137_RS05105, HMPREF9137_RS05100

Subsystem: Butanoate metabolism